Pathway: Pyrimidine metabolism - Brucella anthropi ATCC 49188
KEGG pathway oan00240
Organism: Brucella anthropi ATCC 49188 (Prokaryotes > Bacteria > Alphaproteobacteria > Brucella)
Projected from a reference pathway through KEGG orthologs, so not all of it need apply to this organism.
Class: Metabolism > Nucleotide metabolism

## Pyrimidine degradation, uracil => beta-alanine, thymine => 3-aminoisobutanoate (module M00046, complete in this genome)
(1) Uracil <=> 5,6-Dihydrouracil. 5,6-Dihydrouracil + NAD+ <=> Uracil + NADH + H+ (R00977, EC 1.3.1.1). Catalysed by dihydropyrimidine dehydrogenase (NAD+) subunit PreT: Oant_0366; dihydropyrimidine dehydrogenase (NAD+) subunit PreA: Oant_0365.
(2) 5,6-Dihydrouracil <=> 3-Ureidopropionate. 5,6-Dihydrouracil + H2O <=> 3-Ureidopropionate (R02269, EC 3.5.2.2). Catalysed by dihydropyrimidinase: Oant_0347.
(3) 3-Ureidopropionate => beta-Alanine. 3-Ureidopropionate + H2O <=> beta-Alanine + CO2 + Ammonia (R00905, EC 3.5.1.6). Catalysed by beta-ureidopropionase / N-carbamoyl-L-amino-acid hydrolase: Oant_0348.
(4) New starting compound: Thymine <=> (R)-5,6-Dihydrothymine. (R)-5,6-Dihydrothymine + NAD+ <=> Thymine + NADH + H+ (R11026, EC 1.3.1.1). Catalysed by dihydropyrimidine dehydrogenase (NAD+) subunit PreT: Oant_0366; dihydropyrimidine dehydrogenase (NAD+) subunit PreA: Oant_0365.
(5) (R)-5,6-Dihydrothymine <=> (R)-3-Ureidoisobutyrate. (R)-5,6-Dihydrothymine + H2O <=> (R)-3-Ureidoisobutyrate (R03055, EC 3.5.2.2). Catalysed by dihydropyrimidinase: Oant_0347.
(6) (R)-3-Ureidoisobutyrate => (R)-3-Amino-2-methylpropanoate. (R)-3-Ureidoisobutyrate + H2O <=> (R)-3-Amino-2-methylpropanoate + CO2 + Ammonia (R04666, EC 3.5.1.6). Catalysed by beta-ureidopropionase / N-carbamoyl-L-amino-acid hydrolase: Oant_0348.

## Pyrimidine deoxyribonucleotide biosynthesis, UDP => dTTP (module M00938, complete in this genome)
(1) UDP => dUDP. dUDP + Thioredoxin disulfide + H2O <=> Thioredoxin + UDP (R02018, EC 1.17.4.1). Catalysed by ribonucleoside-diphosphate reductase alpha chain: Oant_2131, Oant_2954; ribonucleoside-diphosphate reductase beta chain: Oant_2955.
(2) dUDP <=> dUTP. ATP + dUDP <=> ADP + dUTP (R02331, EC 2.7.4.6). Catalysed by nucleoside-diphosphate kinase: Oant_2594.
(3) dUTP => dUMP. dUTP + H2O <=> dUMP + Diphosphate (R02100, EC 3.6.1.23). Catalysed by dUTP diphosphatase: Oant_1262.
(4) dUMP => dTMP. dUMP + 5,10-Methylenetetrahydrofolate <=> Dihydrofolate + dTMP (R02101, EC 2.1.1.45). Catalysed by thymidylate synthase: Oant_1792.
(5) dTMP => dTDP. ATP + dTMP <=> ADP + dTDP (R02094, EC 2.7.4.9). Catalysed by dTMP kinase: Oant_2077.
(6) dTDP <=> dTTP. ATP + dTDP <=> ADP + dTTP (R02093, EC 2.7.4.6). Catalysed by nucleoside-diphosphate kinase: Oant_2594.

## Pyrimidine ribonucleotide biosynthesis, UMP => UDP/UTP,CDP/CTP (module M00052, complete in this genome)
(1) UMP <=> UDP. ATP + UMP <=> ADP + UDP (R00158, EC 2.7.4.22). Catalysed by uridylate kinase: Oant_2031.
(2) UDP <=> UTP. ATP + UDP <=> ADP + UTP (R00156, EC 2.7.4.6). Catalysed by nucleoside-diphosphate kinase: Oant_2594.
(3) UTP => CTP. ATP + UTP + Ammonia <=> ADP + Orthophosphate + CTP (R00571, EC 6.3.4.2). Catalysed by CTP synthase: Oant_2054. Alternatively: ATP + UTP + L-Glutamine + H2O <=> ADP + Orthophosphate + CTP + L-Glutamate (R00573, EC 6.3.4.2). Catalysed by CTP synthase: Oant_2054.
(4) CTP <=> CDP. ATP + CDP <=> ADP + CTP (R00570, EC 2.7.4.6). Catalysed by nucleoside-diphosphate kinase: Oant_2594.

## Deoxyribonucleotide biosynthesis, ADP/GDP/CDP/UDP => dATP/dGTP/dCTP/dUTP (module M00053, complete in this genome)
(1) ADP => dADP. dADP + Thioredoxin disulfide + H2O <=> Thioredoxin + ADP (R02017, EC 1.17.4.1). Catalysed by ribonucleoside-diphosphate reductase alpha chain: Oant_2131, Oant_2954; ribonucleoside-diphosphate reductase beta chain: Oant_2955.
(2) dADP => dATP. ATP + dADP <=> ADP + dATP (R01137, EC 2.7.4.6). Catalysed by nucleoside-diphosphate kinase: Oant_2594.
(3) New starting compound: GDP => dGDP. dGDP + Thioredoxin disulfide + H2O <=> GDP + Thioredoxin (R02019, EC 1.17.4.1). Catalysed by ribonucleoside-diphosphate reductase alpha chain: Oant_2131, Oant_2954; ribonucleoside-diphosphate reductase beta chain: Oant_2955.
(4) dGDP => dGTP. ATP + dGDP <=> ADP + dGTP (R01857, EC 2.7.4.6). Catalysed by nucleoside-diphosphate kinase: Oant_2594.
(5) New starting compound: CDP => dCDP. dCDP + Thioredoxin disulfide + H2O <=> Thioredoxin + CDP (R02024, EC 1.17.4.1). Catalysed by ribonucleoside-diphosphate reductase alpha chain: Oant_2131, Oant_2954; ribonucleoside-diphosphate reductase beta chain: Oant_2955.
(6) dCDP <=> dCTP. ATP + dCDP <=> ADP + dCTP (R02326, EC 2.7.4.6). Catalysed by nucleoside-diphosphate kinase: Oant_2594.
(7) New starting compound: UDP => dUDP. Reaction R02018 (Oant_2131, Oant_2954, Oant_2955), as in step 1 of module M00938.
(8) dUDP <=> dUTP. Reaction R02331 (Oant_2594), as in step 2 of module M00938.

## De novo pyrimidine biosynthesis, glutamine (+ PRPP) => UMP (module M00051, partly present)
(1) L-Glutamine => Carbamoyl phosphate. 2 ATP + L-Glutamine + HCO3- + H2O <=> 2 ADP + Orthophosphate + L-Glutamate + Carbamoyl phosphate (R00575, EC 6.3.5.5). Catalysed by carbamoyl-phosphate synthase large subunit: Oant_1679; carbamoyl-phosphate synthase small subunit: Oant_1683.
(2) Carbamoyl phosphate => N-Carbamoyl-L-aspartate. Carbamoyl phosphate + L-Aspartate <=> Orthophosphate + N-Carbamoyl-L-aspartate (R01397, EC 2.1.3.2). Catalysed by aspartate carbamoyltransferase catalytic subunit: Oant_3666.
(3) N-Carbamoyl-L-aspartate <=> (S)-Dihydroorotate. (S)-Dihydroorotate + H2O <=> N-Carbamoyl-L-aspartate (R01993, EC 3.5.2.3). Catalysed by dihydroorotase: Oant_2621, Oant_2987, Oant_3667.
(4) (S)-Dihydroorotate <=> Orotate. (S)-Dihydroorotate + Quinone <=> Orotate + Hydroquinone (R01868, EC 1.3.5.2). Catalysed by dihydroorotate dehydrogenase: Oant_0404.
(5) Orotate + 5-Phospho-alpha-D-ribose 1-diphosphate <=> Orotidine 5'-phosphate. Orotidine 5'-phosphate + Diphosphate <=> Orotate + 5-Phospho-alpha-D-ribose 1-diphosphate (R01870, EC 2.4.2.10). Catalysed by orotate phosphoribosyltransferase: Oant_2635.
(6) Orotidine 5'-phosphate => UMP. Orotidine 5'-phosphate <=> UMP + CO2 (R00965, EC 4.1.1.23). Catalysed by orotidine-5'-phosphate decarboxylase: Oant_0786.

## Further reactions
  Uracil => UMP. UMP + Diphosphate <=> Uracil + 5-Phospho-alpha-D-ribose 1-diphosphate (R00966, EC 2.4.2.9). Catalysed by uracil phosphoribosyltransferase: Oant_1316.
  UMP => Uridine. UMP + H2O <=> Uridine + Orthophosphate (R00963, EC 3.1.3.5). Catalysed by 5'/3'-nucleotidase: Oant_2341.
  dUMP => dUDP. ATP + dUMP <=> ADP + dUDP (R02098, EC 2.7.4.9). Catalysed by dTMP kinase: Oant_2077.
  dUMP => Deoxyuridine. dUMP + H2O <=> Deoxyuridine + Orthophosphate (R02102, EC 3.1.3.5, 3.1.3.89). Catalysed by 5'/3'-nucleotidase: Oant_2341; 5'-nucleotidase: Oant_2623.
  dTMP => Thymidine. dTMP + H2O <=> Thymidine + Orthophosphate (R01569, EC 3.1.3.5, 3.1.3.89). Catalysed by 5'/3'-nucleotidase: Oant_2341; 5'-nucleotidase: Oant_2623.
  dTTP => dTMP. dTTP + H2O <=> dTMP + Diphosphate (R11323, EC 3.6.1.9, 3.6.1.-). Catalysed by nucleoside triphosphate diphosphatase: Oant_2150; nucleoside triphosphate pyrophosphatase: Oant_0322, Oant_0852.
  UTP => UMP. UTP + H2O <=> UMP + Diphosphate (R00662, EC 3.6.1.9, 3.6.1.-). Catalysed by nucleoside triphosphate diphosphatase: Oant_2150; nucleoside triphosphate pyrophosphatase: Oant_0322, Oant_0852.
  CTP => CMP. CTP + H2O <=> CMP + Diphosphate (R00515, EC 3.6.1.9, 3.6.1.-). Catalysed by nucleoside triphosphate diphosphatase: Oant_2150; nucleoside triphosphate pyrophosphatase: Oant_0322, Oant_0852.
  Cytosine => Uracil. Cytosine + H2O <=> Uracil + Ammonia (R00974, EC 3.5.4.1). Catalysed by cytosine/creatinine deaminase: Oant_3311, Oant_3872.
  CMP => Cytidine. CMP + H2O <=> Cytidine + Orthophosphate (R00511, EC 3.1.3.5). Catalysed by 5'/3'-nucleotidase: Oant_2341.
  CMP <=> CDP. ATP + CMP <=> ADP + CDP (R00512, EC 2.7.4.25). Catalysed by CMP/dCMP kinase: Oant_0030.
  dCMP => Deoxycytidine. dCMP + H2O <=> Deoxycytidine + Orthophosphate (R01664, EC 3.1.3.5, 3.1.3.89). Catalysed by 5'/3'-nucleotidase: Oant_2341; 5'-nucleotidase: Oant_2623.
  dCMP <=> dCDP. ATP + dCMP <=> ADP + dCDP (R01665, EC 2.7.4.25). Catalysed by CMP/dCMP kinase: Oant_0030.
  2'-Deoxy-5-hydroxymethylcytidine-5'-diphosphate => 2'-Deoxy-5-hydroxymethylcytidine-5'-triphosphate. 2'-Deoxy-5-hydroxymethylcytidine-5'-diphosphate + ATP <=> 2'-Deoxy-5-hydroxymethylcytidine-5'-triphosphate + ADP (R00139, EC 2.7.4.6). Catalysed by nucleoside-diphosphate kinase: Oant_2594.
  dCTP => dUTP. dCTP + H2O <=> dUTP + Ammonia (R02325, EC 3.5.4.13). Catalysed by dCTP deaminase: Oant_0399, Oant_1529.
  5-Methylcytosine => Thymine. 5-Methylcytosine + H2O <=> Thymine + Ammonia (R01411, EC 3.5.4.1). Catalysed by cytosine/creatinine deaminase: Oant_3311, Oant_3872.
  2',3'-Cyclic UMP => 3'-UMP. 2',3'-Cyclic UMP + H2O <=> 3'-UMP (R03538, EC 3.1.4.16). Catalysed by 2',3'-cyclic-nucleotide 2'-phosphodiesterase: Oant_1195.
  3'-UMP => Uridine. 3'-UMP + H2O <=> Uridine + Orthophosphate (R01877, EC 3.1.3.6). Catalysed by 5'/3'-nucleotidase: Oant_2341.
  2',3'-Cyclic CMP => 3'-CMP. 2',3'-Cyclic CMP + H2O <=> 3'-CMP (R03929, EC 3.1.4.16). Catalysed by 2',3'-cyclic-nucleotide 2'-phosphodiesterase: Oant_1195.
  3'-CMP => Cytidine. 3'-CMP + H2O <=> Cytidine + Orthophosphate (R02370, EC 3.1.3.6). Catalysed by 5'/3'-nucleotidase: Oant_2341.

## Modules complete in this genome
  Pyrimidine degradation, uracil => beta-alanine, thymine => 3-aminoisobutanoate (M00046)
  Pyrimidine ribonucleotide biosynthesis, UMP => UDP/UTP,CDP/CTP (M00052)
  Deoxyribonucleotide biosynthesis, ADP/GDP/CDP/UDP => dATP/dGTP/dCTP/dUTP (M00053)
  Pyrimidine deoxyribonucleotide biosynthesis, UDP => dTTP (M00938)
